Arginine biosynthesis - Mucilaginibacter sp. PAMC 26640
KEGG pathway mup00220
Organism: Mucilaginibacter sp. PAMC 26640 (Prokaryotes > Bacteria > Bacteroidota > Mucilaginibacter)
Genes are placed on KEGG's reference pathway by orthology. The organism may not use every step.
Class: Metabolism > Amino acid metabolism

Ornithine biosynthesis, glutamate => ornithine (module M00028, complete in this genome):
Step 1: L-Glutamate => N-Acetyl-L-glutamate. Acetyl-CoA + L-Glutamate <=> CoA + N-Acetyl-L-glutamate (R00259, EC 2.3.1.1). Catalysed by amino-acid N-acetyltransferase: A0256_17880.
Step 2: N-Acetyl-L-glutamate => N-Acetyl-L-glutamate 5-phosphate. ATP + N-Acetyl-L-glutamate <=> ADP + N-Acetyl-L-glutamate 5-phosphate (R02649, EC 2.7.2.8). Catalysed by acetylglutamate kinase: A0256_15715.
Step 3: N-Acetyl-L-glutamate 5-phosphate => N-Acetyl-L-glutamate 5-semialdehyde. N-Acetyl-L-glutamate 5-semialdehyde + Orthophosphate + NADP+ <=> N-Acetyl-L-glutamate 5-phosphate + NADPH + H+ (R03443, EC 1.2.1.38). Catalysed by N-acetyl-gamma-glutamyl-phosphate reductase: A0256_19410.
Step 4: N-Acetyl-L-glutamate 5-semialdehyde => N-Acetylornithine. N-Acetylornithine + 2-Oxoglutarate <=> N-Acetyl-L-glutamate 5-semialdehyde + L-Glutamate (R02283, EC 2.6.1.11). Catalysed by acetylornithine/N-succinyldiaminopimelate aminotransferase: A0256_19415.
Step 5: N-Acetylornithine => L-Ornithine. N-Acetylornithine + H2O <=> Acetate + L-Ornithine (R00669, EC 3.5.1.16). Catalysed by acetylornithine deacetylase: A0256_21300.

Arginine biosynthesis, glutamate => acetylcitrulline => arginine (module M00845, partly present):
Step 1: L-Glutamate => N-Acetyl-L-glutamate. Reaction R00259 (A0256_17880), as in step 1 of module M00028.
Step 2: N-Acetyl-L-glutamate => N-Acetyl-L-glutamate 5-phosphate. Reaction R02649 (A0256_15715), as in step 2 of module M00028.
Step 3: N-Acetyl-L-glutamate 5-phosphate => N-Acetyl-L-glutamate 5-semialdehyde. Reaction R03443 (A0256_19410), as in step 3 of module M00028.
Step 4: N-Acetyl-L-glutamate 5-semialdehyde => N-Acetylornithine. Reaction R02283 (A0256_19415), as in step 4 of module M00028.
Step 5: N-Acetylornithine + Carbamoyl phosphate => N-Acetyl-L-citrulline. Reaction R07245. No gene is listed for this step.
Step 6: N-Acetyl-L-citrulline => L-Citrulline. N-Acetyl-L-citrulline + H2O <=> Acetate + L-Citrulline (R09107, EC 3.5.1.16). Catalysed by acetylornithine deacetylase: A0256_21300.
Step 7: L-Citrulline + L-Aspartate => N-(L-Arginino)succinate. ATP + L-Citrulline + L-Aspartate <=> AMP + Diphosphate + N-(L-Arginino)succinate (R01954, EC 6.3.4.5). Catalysed by argininosuccinate synthase: A0256_19400.
Step 8: N-(L-Arginino)succinate => L-Arginine + Fumarate. N-(L-Arginino)succinate <=> Fumarate + L-Arginine (R01086, EC 4.3.2.1). Catalysed by argininosuccinate lyase: A0256_21290.

Ornithine-ammonia cycle (module M00978, partly present):
Step 1: Ammonia => L-Glutamine. ATP + L-Glutamate + Ammonia <=> ADP + Orthophosphate + L-Glutamine (R00253, EC 6.3.1.2). Catalysed by glutamine synthetase: A0256_16440, A0256_16450, A0256_18400.
Step 2: L-Glutamine => Carbamoyl phosphate. 2 ATP + L-Glutamine + HCO3- + H2O <=> 2 ADP + Orthophosphate + L-Glutamate + Carbamoyl phosphate (R00575, EC 6.3.5.5). Catalysed by carbamoyl-phosphate synthase large subunit: A0256_06075, A0256_20445; carbamoyl-phosphate synthase small subunit: A0256_24005.
Step 3: Carbamoyl phosphate => L-Citrulline. Reaction R01398. No gene is listed for this step.
Step 4: L-Citrulline => N-(L-Arginino)succinate. Reaction R01954 (A0256_19400), as in step 7 of module M00845.
Step 5: N-(L-Arginino)succinate => L-Arginine. Reaction R01086 (A0256_21290), as in step 8 of module M00845.
Step 6: L-Arginine => CO2 + Ammonia. Reaction R13308. No gene is listed for this step.

Further reactions:
- L-Glutamate <=> Ammonia. L-Glutamate + NAD+ + H2O <=> 2-Oxoglutarate + Ammonia + NADH + H+ (R00243, EC 1.4.1.3). Catalysed by glutamate dehydrogenase (NAD(P)+): A0256_18005.
- L-Glutamate <=> Ammonia. L-Glutamate + NADP+ + H2O <=> 2-Oxoglutarate + Ammonia + NADPH + H+ (R00248, EC 1.4.1.3). Catalysed by glutamate dehydrogenase (NAD(P)+): A0256_18005.
- L-Arginine <=> L-Citrulline. L-Arginine + H2O <=> L-Citrulline + Ammonia (R00552, EC 3.5.3.6). Catalysed by arginine deiminase: A0256_15345.
- L-Glutamine => Ammonia. L-Glutamine + H2O <=> L-Glutamate + Ammonia (R00256, EC 3.5.1.2, 6.3.5.5). Catalysed by carbamoyl-phosphate synthase large subunit: A0256_06075, A0256_20445; carbamoyl-phosphate synthase small subunit: A0256_24005; phosphoribosylformylglycinamidine synthase subunit PurQ / glutaminase: A0256_03115.
- 2-Oxoglutarate => L-Glutamate. L-Aspartate + 2-Oxoglutarate <=> Oxaloacetate + L-Glutamate (R00355, EC 2.6.1.1). Catalysed by aspartate aminotransferase: A0256_02915, A0256_15025, A0256_19470.

Modules complete in this genome:
- Ornithine biosynthesis, glutamate => ornithine (M00028)
